Cholesterol metabolism in Shigella flexneri CDC 796 83
Subsystem of AGORA2 Shigella flexneri CDC 796 83, a genome-scale metabolic model of Shigella flexneri CDC 796 83, version 2.01. It holds 4 reactions and 3 genes.

1. Dimethylallyltranstransferase (DMATT), EC 2.5.1.1
   Dimethylallyl diphosphate + Isopentenyl diphosphate → Geranyl diphosphate + Diphosphate  (cytosol)
   Genes: unknown gene and SGF_RS13505 and SGF_RS16145 and unknown gene

2. Geranyltranstransferase (GRTT), EC 2.5.1.10
   Geranyl diphosphate + Isopentenyl diphosphate → Farnesyl diphosphate + Diphosphate  (cytosol)
   Genes: unknown gene and SGF_RS13505 and SGF_RS16145 and unknown gene

3. Farnesyltranstransferase (FRTT), EC 2.5.1.29
   Farnesyl diphosphate + Isopentenyl diphosphate → 2-trans,6-trans,10-trans-geranylgeranyl diphosphate(3-) + Diphosphate  (cytosol)
   Genes: SGF_RS16145

4. Farnesyltranstransferase (Trans, Trans, Cis-Geranylgeranyl Diphosphate-Generating) (FT), EC 2.5.1.-
   Farnesyl diphosphate + Isopentenyl diphosphate → Diphosphate + trans,trans,cis-Geranylgeranyl diphosphate  (cytosol)
   Genes: SGF_RS15775

Genes: SGF_RS13505, SGF_RS16145, SGF_RS15775